Vitamin B2 metabolism in Streptococcus sobrinus TCI 13
Subsystem of AGORA2 Streptococcus sobrinus TCI 13, a genome-scale metabolic model of Streptococcus sobrinus TCI 13, version 2.01. It holds 5 reactions and 7 genes.

1. Ferroxidase, EC 1.16.3.1
   4 Fe2+ + 4 H+ + O2 => 4 Fe3+ + 2 H2O  (cytosol)
   Genes: IYW_RS0105885

2. GTP diphosphokinase, EC 2.7.6.5
   ATP + GTP => AMP + Guanosine 3-diphosphate 5-triphosphate + H+  (cytosol)
   Genes: IYW_RS0108660 or (IYW_RS0100235 or IYW_RS0107585)

3. 5-Nucleotidase (dTMP), EC 3.1.3.35, 3.1.3.5, 3.1.3.89
   H2O + NMN => phosphate + N-Ribosylnicotinamide  (cytosol)
   Genes: IYW_RS0108275 or IYW_RS0100275

4. Riboflavin Kinase, EC 2.7.1.26
   ATP + Riboflavin => ADP + FMN + H+  (cytosol)
   Genes: IYW_RS0105385 and IYW_RS0105385

5. FMN Adenylyltransferase, EC 2.7.7.2
   ATP + FMN + H+ => FAD + Diphosphate  (cytosol)
   Genes: IYW_RS0105385 and IYW_RS0105385